Thiamine metabolism in Streptococcus equi subsp. equi (strain 4047)
Subsystem of Path2Models BMID000000140215, a genome-scale metabolic model of Streptococcus equi subsp. equi (strain 4047). It holds 5 reactions and 5 genes.
The model assigns no subsystems; reactions are grouped by the KEGG pathway of their KEGG reaction, so a group may be only a fragment of its pathway. Arrows are two-way because the pipeline did not curate directions.

1. ATP:thiamine-diphosphate phosphotransferase (MNXR55955_i), EC 2.7.4.15, 2.7.6.2
   Thiamin triphosphate + ADP <-> ATP + Thiamine diphosphate  (intracellular)
   Genes: SEQ_0335
   KEGG R00616

2. ATP:thiamine diphosphotransferase (MNXR59170_i), EC 2.7.6.2
   H(+) + AMP + Thiamine diphosphate <-> ATP + Thiamine  (intracellular)
   Genes: SEQ_0335
   KEGG R00619

3. Thiamin-triphosphate phosphohydrolase (MNXR55944_i), EC 3.6.1.28
   Thiamin triphosphate + H2O <-> H(+) + Thiamine diphosphate + phosphate  (intracellular)
   Genes: SEQ_0335
   KEGG R00618

4. L-cysteine:[ThiI] sulfurtransferase (MNXR48815_i), EC 2.8.1.7
   L-cysteine zwitterion + [Enzyme]-cysteine <-> L-alanine zwitterion + [Enzyme]-S-sulfanylcysteine  (intracellular)
   Genes: SEQ_0996 or SEQ_1140 or SEQ_1928
   KEGG R07460

5. R07461 (MNXR17315_i)
   [Enzyme]-S-sulfanylcysteine + C15813 <-> C15814  (intracellular)
   Genes: SEQ_0997
   KEGG R07461

Genes: SEQ_0335, SEQ_0997, SEQ_0996, SEQ_1140, SEQ_1928